One subsystem of Model Exported from COBRA Toolbox (emilpaulitz/PCM), a genome-scale metabolic model of an organism or community that the file does not name: 37 reactions and 15 genes.

reaction | equation | compartment | EC | gene rule | PMID
L-threonine ammonia-lyase (2-oxobutanoate-forming) | L-Threonine + 0.00838433 prot_G00757 → 2-Oxobutanoate + Ammonia | chloroplast | 4.3.1.19 | ATJea_3G18870 | -
(2R,3S)-3-methylmalate:NAD+ oxidoreductase | Nicotinamide adenine dinucleotide - reduced + 2 H+, proton + 2-Oxobutanoate + CO2, carbon dioxide + 1.34583 prot_Q9SA14 → D-erythro-3-Methylmalate + Nicotinamide adenine dinucleotide | chloroplast | 1.1.1.85 | At1g31180 | -
(2R,3S)-3-methylmalate:NAD+ oxidoreductase (reversible) | D-erythro-3-Methylmalate + Nicotinamide adenine dinucleotide + 1.34583 prot_Q9SA14 → Nicotinamide adenine dinucleotide - reduced + 2 H+, proton + 2-Oxobutanoate + CO2, carbon dioxide | chloroplast | 1.1.1.85 | At1g31180 | -
AL synthase | Pyruvate + ThPP, Thiamine pyrophosphate + H+, proton + 0.0345776 prot_G00663 → 2-(alpha-Hydroxyethyl)thiamine diphosphate + CO2, carbon dioxide | chloroplast | 2.2.1.6, 1.2.4.1 | ATJea_3G44230 | -
(2R,3S)-3-methylmalate:NAD+ oxidoreductase | Nicotinamide adenine dinucleotide - reduced + 2 H+, proton + 2-Oxobutanoate + CO2, carbon dioxide + 1.33122 prot_P93832 → D-erythro-3-Methylmalate + Nicotinamide adenine dinucleotide | chloroplast | 1.1.1.85 | At1g80560 | -
(2R,3S)-3-methylmalate:NAD+ oxidoreductase (reversible) | D-erythro-3-Methylmalate + Nicotinamide adenine dinucleotide + 1.33122 prot_P93832 → Nicotinamide adenine dinucleotide - reduced + 2 H+, proton + 2-Oxobutanoate + CO2, carbon dioxide | chloroplast | 1.1.1.85 | At1g80560 | -
(2R,3S)-3-methylmalate:NAD+ oxidoreductase | Nicotinamide adenine dinucleotide - reduced + 2 H+, proton + 2-Oxobutanoate + CO2, carbon dioxide + 1.35549 prot_Q9FMT1 → D-erythro-3-Methylmalate + Nicotinamide adenine dinucleotide | chloroplast | 1.1.1.85 | At5g14200 | -
(2R,3S)-3-methylmalate:NAD+ oxidoreductase (reversible) | D-erythro-3-Methylmalate + Nicotinamide adenine dinucleotide + 1.35549 prot_Q9FMT1 → Nicotinamide adenine dinucleotide - reduced + 2 H+, proton + 2-Oxobutanoate + CO2, carbon dioxide | chloroplast | 1.1.1.85 | At5g14200 | -
L-Isoleucine:2-oxoglutarate aminotransferase | alpha-Ketoglutarate, 2-Oxoglutarate + H+, proton + L-Isoleucine + 0.0598707 prot_G00776 → Glutamate + (S)-3-Methyl-2-oxopentanoic acid | chloroplast | 2.6.1.42 | ATJea_3G45270 | -
L-Leucine:2-oxoglutarate aminotransferase (reversible) | Glutamate + 4-Methyl-2-oxopentanoate + 0.148821 prot_G00776 → alpha-Ketoglutarate, 2-Oxoglutarate + L-Leucine | chloroplast | 2.6.1.42 | ATJea_3G45270 | -
L-Leucine:2-oxoglutarate aminotransferase | alpha-Ketoglutarate, 2-Oxoglutarate + L-Leucine + 0.086095 prot_G00776 → Glutamate + 4-Methyl-2-oxopentanoate | chloroplast | 2.6.1.42 | ATJea_3G45270 | -
L-Valine:2-oxoglutarate aminotransferase (reversible) | Glutamate + 3-Methyl-2-oxobutanoate + 0.0598707 prot_G00776 → alpha-Ketoglutarate, 2-Oxoglutarate + L-Valine | chloroplast | 2.6.1.42 | ATJea_3G45270 | -
L-Valine:2-oxoglutarate aminotransferase | alpha-Ketoglutarate, 2-Oxoglutarate + L-Valine + 0.0846951 prot_G00776 → Glutamate + 3-Methyl-2-oxobutanoate | chloroplast | 2.6.1.42 | ATJea_3G45270 | -
L-Isoleucine:2-oxoglutarate aminotransferase (reversible) | Glutamate + (S)-3-Methyl-2-oxopentanoic acid + 0.0598707 prot_G00776 → alpha-Ketoglutarate, 2-Oxoglutarate + H+, proton + L-Isoleucine | chloroplast | 2.6.1.42 | ATJea_3G45270 | -
2-Isopropylmalate hydro-lyase | 2 H+, proton + alpha-Isopropylmalate + 7.76034e-05 prot_G00590 + 0.000159793 prot_G01086 → H2O, water + 2-Isopropylmaleate | chloroplast | 4.2.1.33 | ATJea_2G42130 and ATJea_4G20270 | -
acetyl-CoA:3-methyl-2-oxobutanoate C-acetyltransferase (thioester-hydrolysing, carboxymethyl-forming); | H2O, water + [FA0705] CoA 2:0 [Acetyl coenzyme A] + 3-Methyl-2-oxobutanoate + 0.0353488 prot_G00011 → H+, proton + alpha-Isopropylmalate + Coenzyme A | chloroplast | 2.3.3.13 | ATJea_1G27170 | -
3-Isopropylmalate hydro-lyase | 2 H+, proton + (2R,3S)-3-Isopropylmalate + 7.76034e-05 prot_G00590 + 0.000159793 prot_G01086 → H2O, water + 2-Isopropylmaleate | chloroplast | 4.2.1.33 | ATJea_2G42130 and ATJea_4G20270 | -
acetyl-CoA:3-methyl-2-oxobutanoate C-acetyltransferase (thioester-hydrolysing, carboxymethyl-forming); | H2O, water + [FA0705] CoA 2:0 [Acetyl coenzyme A] + 3-Methyl-2-oxobutanoate + 0.034979 prot_G00030 → H+, proton + alpha-Isopropylmalate + Coenzyme A | chloroplast | 2.3.3.13 | ATJea_1G66380 | -
(2R,3S)-3-isopropylmalate:NAD+ oxidoreductase | H+, proton + (2R,3S)-3-Isopropylmalate + Nicotinamide adenine dinucleotide + 1.10641 prot_G00136 → Nicotinamide adenine dinucleotide - reduced + (2S)-2-Isopropyl-3-oxosuccinate | chloroplast | 1.1.1.85 | ATJea_1G72680 | -
2-Oxo-4-methyl-3-carboxypentanoate decarboxylation | (2S)-2-Isopropyl-3-oxosuccinate + 1.10641 prot_G00136 → H+, proton + 4-Methyl-2-oxopentanoate + CO2, carbon dioxide | chloroplast | 1.1.1.85 | ATJea_1G72680 | -
(R)-2,3-Dihydroxy-3-methylbutanoate:NADP+ oxidoreductase (isomerizing) (reversible) | Nicotinamide adenine dinucleotide phosphate - reduced + H+, proton + 3-Hydroxy-3-methyl-2-oxobutanoic acid + 3.28352 prot_G00899 → Nicotinamide adenine dinucleotide phosphate + (R)-2,3-dihydroxy-3-methylbutanoate | chloroplast | 1.1.1.86 | ATJea_3G53840 | -
(R)-2,3-Dihydroxy-3-methylbutanoate:NADP+ oxidoreductase (isomerizing) | Nicotinamide adenine dinucleotide phosphate + (R)-2,3-dihydroxy-3-methylbutanoate + 3.28352 prot_G00899 → Nicotinamide adenine dinucleotide phosphate - reduced + H+, proton + 3-Hydroxy-3-methyl-2-oxobutanoic acid | chloroplast | 1.1.1.86 | ATJea_3G53840 | -
(R)-2,3-Dihydroxy-3-methylpentanoate:NADP+ oxidoreductase (isomerizing) (reversible) | Nicotinamide adenine dinucleotide phosphate - reduced + H+, proton + (R)-3-Hydroxy-3-methyl-2-oxopentanoate + 3.28352 prot_G00899 → Nicotinamide adenine dinucleotide phosphate + (R)-2,3-Dihydroxy-3-methylpentanoate | chloroplast | 1.1.1.86 | ATJea_3G53840 | -
(R)-2,3-Dihydroxy-3-methylpentanoate:NADP+ oxidoreductase (isomerizing) | Nicotinamide adenine dinucleotide phosphate + (R)-2,3-Dihydroxy-3-methylpentanoate + 3.28352 prot_G00899 → Nicotinamide adenine dinucleotide phosphate - reduced + H+, proton + (R)-3-Hydroxy-3-methyl-2-oxopentanoate | chloroplast | 1.1.1.86 | ATJea_3G53840 | -
rxn05109 | H2O, water + Pyruvate + [FA0705] CoA 2:0 [Acetyl coenzyme A] + H+, proton + 0.448082 prot_standard → (R)-2-Methylmalate + Coenzyme A | chloroplast | 2.3.3.21 | - | -
(R)-2-methylmalate hydro-lyase (2-methylmaleate-forming) | (R)-2-Methylmalate + 0.448082 prot_standard → H2O, water + 2-Methylmaleate | chloroplast | 4.2.1.35 | - | -
acetyl-CoA:3-methyl-2-oxobutanoate C-acetyltransferase (thioester-hydrolysing, carboxymethyl-forming); | H2O, water + [FA0705] CoA 2:0 [Acetyl coenzyme A] + 3-Methyl-2-oxobutanoate + 0.0283957 prot_G01462 → H+, proton + alpha-Isopropylmalate + Coenzyme A | chloroplast | 2.3.3.13 | ATJea_5G29820 | -
pyruvate:2-oxobutanoate acetaldehydetransferase (decarboxylating) | Pyruvate + 2 H+, proton + 2-Oxobutanoate + 1.04377 prot_G00663 → (S)-2-Aceto-2-hydroxybutanoate + CO2, carbon dioxide | chloroplast | 2.2.1.6 | ATJea_3G44230 | -
(S)-2-Aceto-2-hydroxybutanoate:NADP+ oxidoreductase (isomerizing) | (S)-2-Aceto-2-hydroxybutanoate + 3.28352 prot_G00899 → (R)-3-Hydroxy-3-methyl-2-oxopentanoate | chloroplast | 1.1.1.86 | ATJea_3G53840 | -
(S)-2-Aceto-2-hydroxybutanoate:NADP+ oxidoreductase (isomerizing) (reversible) | (R)-3-Hydroxy-3-methyl-2-oxopentanoate + 3.28352 prot_G00899 → (S)-2-Aceto-2-hydroxybutanoate | chloroplast | 1.1.1.86 | ATJea_3G53840 | -
acetyl-CoA:3-methyl-2-oxobutanoate C-acetyltransferase (thioester-hydrolysing, carboxymethyl-forming); | H2O, water + [FA0705] CoA 2:0 [Acetyl coenzyme A] + 3-Methyl-2-oxobutanoate + 0.0283241 prot_G01479 → H+, proton + alpha-Isopropylmalate + Coenzyme A | chloroplast | 2.3.3.13 | ATJea_5G29830 | -
2-methylmaleate hydratase; | H2O, water + 2-Methylmaleate + 0.448082 prot_standard → D-erythro-3-Methylmalate | chloroplast | 4.2.1.35 | - | -
2-Isopropylmalate hydro-lyase (reversible) | H2O, water + 2-Isopropylmaleate + 7.76034e-05 prot_G00590 + 0.000159793 prot_G01086 → 2 H+, proton + alpha-Isopropylmalate | chloroplast | 4.2.1.33 | ATJea_2G42130 and ATJea_4G20270 | -
3-Isopropylmalate hydro-lyase (reversible) | H2O, water + 2-Isopropylmaleate + 7.76034e-05 prot_G00590 + 0.000159793 prot_G01086 → 2 H+, proton + (2R,3S)-3-Isopropylmalate | chloroplast | 4.2.1.33 | ATJea_2G42130 and ATJea_4G20270 | -
(R)-2,3-Dihydroxy-3-methylbutanoate hydro-lyase (reversible) | H2O, water + 3-Methyl-2-oxobutanoate + 0.599089 prot_G00814 → (R)-2,3-dihydroxy-3-methylbutanoate | chloroplast | 4.2.1.9 | ATJea_3G33110 | -
(R)-2,3-Dihydroxy-3-methylbutanoate hydro-lyase | (R)-2,3-dihydroxy-3-methylbutanoate + 0.599089 prot_G00814 → H2O, water + 3-Methyl-2-oxobutanoate | chloroplast | 4.2.1.9 | ATJea_3G33110 | -
(R)-2,3-Dihydroxy-3-methylpentanoate hydro-lyase | (R)-2,3-Dihydroxy-3-methylpentanoate + 0.599089 prot_G00814 → H2O, water + (S)-3-Methyl-2-oxopentanoic acid | chloroplast | 4.2.1.9 | ATJea_3G33110 | -

Genes: ATJea_3G44230, At1g31180, At1g80560, At5g14200, ATJea_3G18870, ATJea_3G45270, ATJea_1G27170, ATJea_1G66380, ATJea_5G29820, ATJea_5G29830, ATJea_1G72680, ATJea_2G42130, ATJea_4G20270, ATJea_3G53840, ATJea_3G33110

Subsystem: Valine, leucine and isoleucine biosynthesis